One subsystem of 940296.3 (emmamglass/PATHGENN), a genome-scale metabolic model of Neisseria gonorrhoeae TCDC-NG08107: 3 reactions and 1 gene.
The model file names no subsystems; reactions are grouped by the subsystem or pathway that their identifiers have in BiGG, VMH, KEGG or MetaCyc, so a group may be only a fragment of its pathway.

reaction | equation | compartment | EC | gene rule | PMID
(-)-Limonene,NADPH:oxygen oxidoreductase (6-hydroxylating) | Limonene + NADPH + O2 + H+ => (-)-trans-Carveol + H2O + NADP | cytosol | 1.14.13.48 | ag:AAC25032 | -
Carveol Dehydrogenase | NADP + (-)-trans-Carveol <=> Carvol + NADPH + H+ | cytosol | 1.1.1.243 | ag:AAC25032 | -
(-)-Limonene,NADPH:oxygen oxidoreductase (7-hydroxylating) | NADPH + O2 + H+ + Limonene => Perillyl alcohol + H2O + NADP | cytosol | 1.14.13.49 | ag:AAC25032 | -

Subsystem: Monoterpenoid biosynthesis